Phosphonate and phosphinate metabolism in an organism or community that the file does not name
Subsystem of P2_F2 (Mvgnu/glyclact), a genome-scale metabolic model of an organism or community that the file does not name. It holds 3 reactions and 1 gene.
The model file names no subsystems; reactions are grouped by the subsystem or pathway that their identifiers have in BiGG, VMH, KEGG or MetaCyc, so a group may be only a fragment of its pathway.

1. 2 aminoethylphosphonate pyruvate transaminase (AEPTA)
   2-Aminoethylphosphonate + Pyruvate ⇌ L-Alanine + Phosphonoacetaldehyde + H+  (cytosol)

2. Phosphonoaldehyde dehydrogenase   NADH (PALDO2)
   Nicotinamide adenine dinucleotide - reduced + O2 + Phosphonoacetaldehyde ⇌ H2O + Nicotinamide adenine dinucleotide + Phosphonoacetate  (cytosol)

3. Phosphonoacetate hydrolase (PHNACH)
   H2O + Phosphonoacetate → Acetate + Phosphate  (cytosol)
   Genes: GBIGEBHN_02610